One subsystem of Results_151012_ethanol_0.25_iMM904_NADcorrected_1127_FTHFLm_YPEtoh_g_m_n_c (tlawrence3/Tasmanian-Devil), a genome-scale metabolic model of Saccharomyces cerevisiae S288C: 7 reactions and 7 genes.
The model file names no subsystems; reactions are grouped by the subsystem or pathway that their identifiers have in BiGG, VMH, KEGG or MetaCyc, so a group may be only a fragment of its pathway.

1. L Tryptophanoxygen 2 3 oxidoreductase  decyclizing, EC 1.13.11.11, 1.13.11.52
   L_Tryptophan → L_Formylkynurenine  (cytosol)
   Genes: BNA2

2. N Formyl L kynurenine amidohydrolase, EC 3.5.1.9
   L_Formylkynurenine → L_Kynurenine + Formate  (cytosol)
   Genes: BNA7

3. Kynurenine 3 monooxygenase, EC 1.14.13.9
   L_Kynurenine → 3 Hydroxy L kynurenine  (cytosol)
   Genes: BNA4

4. 3 Hydroxy L kynurenine hydrolase, EC 3.7.1.3
   3 Hydroxy L kynurenine → 3_Hydroxyanthranilate + L_Alanine  (cytosol)
   Genes: BNA5

5. 3 hydroxyanthranilate 3 4 dioxygenase, EC 1.13.11.6
   3_Hydroxyanthranilate → 2 Amino 3 carboxymuconate semialdehyde  (cytosol)
   Genes: BNA1

6. Quinolinate Synthase  Eukaryotic
   2 Amino 3 carboxymuconate semialdehyde → Quinolinate  (cytosol)

7. Tryptophan transaminase, EC 2.6.1.27
   2_Oxoglutarate + L_Tryptophan ⇌ L_Glutamate + Indolepyruvate  (cytosol)
   Genes: ARO8 or ARO9

Genes: BNA1, BNA7, BNA5, BNA4, BNA2, ARO8, ARO9

Subsystem: Tryptophan metabolism